Cardiolipin Biosynthesis CL(18:1(11Z)/18:1(9Z)/22:5(4Z,7Z,10Z,13Z,16Z)/18:0) (SMP0028644, PW029521)

Organism: Homo sapiens
Category: Metabolic

Reactions
1. NADH + Dihydroxyacetone phosphate + Hydrogen Ion => NAD + Glycerol 3-phosphate; enzyme: Glycerol-3-phosphate dehydrogenase [NAD(+)], cytoplasmic (GPD1)
2. Glycerol 3-phosphate + cis-Vaccenoyl-CoA => Coenzyme A + LPA(18:1(11Z)/0:0); enzyme: Glycerol-3-phosphate acyltransferase 1, mitochondrial (GPAM)
3. Oleoyl-CoA + LPA(18:1(11Z)/0:0) => Coenzyme A + PA(18:1(11Z)/18:1(9Z)); enzyme: 1-acyl-sn-glycerol-3-phosphate acyltransferase epsilon (AGPAT5)
4. Cytidine triphosphate + PA(18:1(11Z)/18:1(9Z)) => CDP-DG(18:1(11Z)/18:1(9Z)) + Pyrophosphate; enzyme: Phosphatidate cytidylyltransferase 2 (CDS2); EC 2.7.7.41
5. CDP-DG(18:1(11Z)/18:1(9Z)) + Glycerol 3-phosphate => Cytidine monophosphate + PGP(18:1(11Z)/18:1(9Z)); enzyme: CDP-diacylglycerol--glycerol-3-phosphate 3-phosphatidyltransferase, mitochondrial (PGS1); EC 2.7.8.5
6. PGP(18:1(11Z)/18:1(9Z)) + Water => PG(18:1(11Z)/18:1(9Z)) + Phosphate; enzyme: Phosphatidylglycerophosphatase and protein-tyrosine phosphatase 1 (PTPMT1)
7. CDP-DG(22:5(4Z,7Z,10Z,13Z,16Z)/18:0) + PG(18:1(11Z)/18:1(9Z)) => Cytidine monophosphate + CL(18:1(11Z)/18:1(9Z)/22:5(4Z,7Z,10Z,13Z,16Z)/18:0); enzyme: Cardiolipin synthase (CRLS1)

Linked pathways
Glycolysis via Dihydroxyacetone phosphate

Proteins
Phosphatidate cytidylyltransferase 2 (CDS2, O95674); Cardiolipin synthase (CRLS1, Q9UJA2); CDP-diacylglycerol--glycerol-3-phosphate 3-phosphatidyltransferase, mitochondrial (PGS1, Q32NB8); Glycerol-3-phosphate acyltransferase 1, mitochondrial (GPAM, Q9HCL2); Glycerol-3-phosphate dehydrogenase [NAD(+)], cytoplasmic (GPD1, P21695); Phosphatidylglycerophosphatase and protein-tyrosine phosphatase 1 (PTPMT1, Q8WUK0); 1-acyl-sn-glycerol-3-phosphate acyltransferase epsilon (AGPAT5, Q9NUQ2)

Metabolites
CDP-DG(18:1(11Z)/18:1(9Z)); CDP-DG(22:5(4Z,7Z,10Z,13Z,16Z)/18:0); CL(18:1(11Z)/18:1(9Z)/22:5(4Z,7Z,10Z,13Z,16Z)/18:0); Coenzyme A; Cytidine monophosphate; Cytidine triphosphate; Dihydroxyacetone phosphate; Glycerol 3-phosphate; Hydrogen Ion; LPA(18:1(11Z)/0:0); NAD; NADH; Oleoyl-CoA; PA(18:1(11Z)/18:1(9Z)); PG(18:1(11Z)/18:1(9Z)); PGP(18:1(11Z)/18:1(9Z)); Phosphate; Pyrophosphate; Water; cis-Vaccenoyl-CoA

Description
Cardiolipin (CL) is an important component of the inner mitochondrial membrane where it constitutes about 20% of the total lipid composition. It is essential for the optimal function of numerous enzymes that are involved in mitochondrial energy metabolism. (Wikipedia) Cardiolipin biosynthesis occurs mainly in the mitochondria, but there also exists an alternative synthesis route for CDP-diacylglycerol that takes place in the endoplasmic reticulum. This second route may supplement this pathway. All membrane-localized enzymes are coloured dark green in the image. First, dihydroxyacetone phosphate (or glycerone phosphate) from glycolysis is used by the cytosolic enzyme glycerol-3-phosphate dehydrogenase [NAD(+)] to synthesize sn-glycerol 3-phosphate. Second, the mitochondrial outer membrane enzyme glycerol-3-phosphate acyltransferase esterifies an acyl-group to the sn-1 position of sn-glycerol 3-phosphate to form 1-acyl-sn-glycerol 3-phosphate (lysophosphatidic acid or LPA). Third, the enzyme 1-acyl-sn-glycerol-3-phosphate acyltransferase converts LPA into phosphatidic acid (PA or 1,2-diacyl-sn-glycerol 3-phosphate) by esterifying an acyl-group to the sn-2 position of the glycerol backbone. PA is then transferred to the inner mitochondrial membrane to continue cardiolipin synthesis. Fourth, magnesium-dependent phosphatidate cytidylyltransferase catalyzes the conversion of PA into CDP-diacylglycerol. Fifth, CDP-diacylglycerol--glycerol-3-phosphate 3-phosphatidyltransferase synthesizes phosphatidylglycerophosphate (PGP). Sixth, phosphatidylglycerophosphatase and protein-tyrosine phosphatase dephosphorylates PGP to form phosphatidylglycerol (PG). Last, cardiolipin synthase catalyzes the synthesis of cardiolipin by transferring a phosphatidyl group from a second CDP-diacylglycerol to PG. It requires a divalent metal cation cofactor.

References
PMID 16678169, PMID 21173190, PMID 22409430, PMID 18238778, PMID 16460752, PMID 24549054, PMID 7772607, PMID 14702039, PMID 17974005